# Fatty acid metabolism - Streptococcus zhangguiae
KEGG pathway szg01212
Organism: Streptococcus zhangguiae (Prokaryotes > Bacteria > Bacilli > Streptococcus)
Projected from a reference pathway through KEGG orthologs, so not all of it need apply to this organism.
Only part of this genome's gene assignments is listed here.
Class: Pathway map

Fatty acid biosynthesis, elongation (module M00083, complete in this genome):
1) Acetyl-[acyl-carrier protein] + Malonyl-[acyl-carrier protein] => Acetoacetyl-[acp]. Acetyl-[acyl-carrier protein] + Malonyl-[acyl-carrier protein] <=> Acetoacetyl-[acp] + CO2 + Acyl-carrier protein (R04355, EC 2.3.1.179). Catalysed by 3-oxoacyl-[acyl-carrier-protein] synthase II: fabF (J5M87_01580).
2) Acetoacetyl-[acp] => (3R)-3-Hydroxybutanoyl-[acyl-carrier protein]. (3R)-3-Hydroxybutanoyl-[acyl-carrier protein] + NADP+ <=> Acetoacetyl-[acp] + NADPH + H+ (R04533, EC 1.1.1.100). Catalysed by 3-oxoacyl-[acyl-carrier protein] reductase: fabG (J5M87_01575).
3) (3R)-3-Hydroxybutanoyl-[acyl-carrier protein] => But-2-enoyl-[acyl-carrier protein]. (3R)-3-Hydroxybutanoyl-[acyl-carrier protein] <=> But-2-enoyl-[acyl-carrier protein] + H2O (R04428, EC 4.2.1.59). Catalysed by 3-hydroxyacyl-[acyl-carrier-protein] dehydratase: fabZ (J5M87_01590).
4) But-2-enoyl-[acyl-carrier protein] => Butyryl-[acp]. Butyryl-[acp] + NAD+ <=> But-2-enoyl-[acyl-carrier protein] + NADH + H+ (R04429, EC 1.3.1.9). Catalysed by enoyl-[acyl-carrier protein] reductase II: fabK (J5M87_01565).
5) Butyryl-[acp] + Malonyl-[acyl-carrier protein] => 3-Oxohexanoyl-[acp]. Butyryl-[acp] + Malonyl-[acyl-carrier protein] <=> 3-Oxohexanoyl-[acp] + CO2 + Acyl-carrier protein (R04952, EC 2.3.1.179). Catalysed by 3-oxoacyl-[acyl-carrier-protein] synthase II: fabF.
6) 3-Oxohexanoyl-[acp] => (3R)-3-Hydroxyhexanoyl-[acyl-carrier protein]. (3R)-3-Hydroxyhexanoyl-[acyl-carrier protein] + NADP+ <=> 3-Oxohexanoyl-[acp] + NADPH + H+ (R04953, EC 1.1.1.100). Catalysed by 3-oxoacyl-[acyl-carrier protein] reductase: fabG.
7) (3R)-3-Hydroxyhexanoyl-[acyl-carrier protein] => trans-Hex-2-enoyl-[acp]. (3R)-3-Hydroxyhexanoyl-[acyl-carrier protein] <=> trans-Hex-2-enoyl-[acp] + H2O (R04954, EC 4.2.1.59). Catalysed by 3-hydroxyacyl-[acyl-carrier-protein] dehydratase: fabZ.
8) trans-Hex-2-enoyl-[acp] => Hexanoyl-[acp]. Hexanoyl-[acp] + NAD+ <=> trans-Hex-2-enoyl-[acp] + NADH + H+ (R04955, EC 1.3.1.9). Catalysed by enoyl-[acyl-carrier protein] reductase II: fabK.
9) Hexanoyl-[acp] + Malonyl-[acyl-carrier protein] => 3-Oxooctanoyl-[acp]. Hexanoyl-[acp] + Malonyl-[acyl-carrier protein] <=> 3-Oxooctanoyl-[acp] + CO2 + Acyl-carrier protein (R04957, EC 2.3.1.179). Catalysed by 3-oxoacyl-[acyl-carrier-protein] synthase II: fabF.
10) 3-Oxooctanoyl-[acp] => (3R)-3-Hydroxyoctanoyl-[acyl-carrier protein]. (3R)-3-Hydroxyoctanoyl-[acyl-carrier protein] + NADP+ <=> 3-Oxooctanoyl-[acp] + NADPH + H+ (R04536, EC 1.1.1.100). Catalysed by 3-oxoacyl-[acyl-carrier protein] reductase: fabG.
11) (3R)-3-Hydroxyoctanoyl-[acyl-carrier protein] => trans-Oct-2-enoyl-[acp]. (3R)-3-Hydroxyoctanoyl-[acyl-carrier protein] <=> trans-Oct-2-enoyl-[acp] + H2O (R04537, EC 4.2.1.59). Catalysed by 3-hydroxyacyl-[acyl-carrier-protein] dehydratase: fabZ.
12) trans-Oct-2-enoyl-[acp] => Octanoyl-[acp]. Octanoyl-[acp] + NAD+ <=> trans-Oct-2-enoyl-[acp] + NADH + H+ (R04958, EC 1.3.1.9). Catalysed by enoyl-[acyl-carrier protein] reductase II: fabK.
13) Octanoyl-[acp] + Malonyl-[acyl-carrier protein] => 3-Oxodecanoyl-[acp]. Octanoyl-[acp] + Malonyl-[acyl-carrier protein] <=> 3-Oxodecanoyl-[acp] + CO2 + Acyl-carrier protein (R04960, EC 2.3.1.179). Catalysed by 3-oxoacyl-[acyl-carrier-protein] synthase II: fabF.
14) 3-Oxodecanoyl-[acp] => (3R)-3-Hydroxydecanoyl-[acyl-carrier protein]. (3R)-3-Hydroxydecanoyl-[acyl-carrier protein] + NADP+ <=> 3-Oxodecanoyl-[acp] + NADPH (R04534, EC 1.1.1.100). Catalysed by 3-oxoacyl-[acyl-carrier protein] reductase: fabG.
15) (3R)-3-Hydroxydecanoyl-[acyl-carrier protein] => trans-Dec-2-enoyl-[acp]. (3R)-3-Hydroxydecanoyl-[acyl-carrier protein] <=> trans-Dec-2-enoyl-[acp] + H2O (R04535, EC 4.2.1.59). Catalysed by 3-hydroxyacyl-[acyl-carrier-protein] dehydratase: fabZ.
16) trans-Dec-2-enoyl-[acp] => Decanoyl-[acp]. Decanoyl-[acp] + NAD+ <=> trans-Dec-2-enoyl-[acp] + NADH + H+ (R04961, EC 1.3.1.9). Catalysed by enoyl-[acyl-carrier protein] reductase II: fabK.
17) Decanoyl-[acp] + Malonyl-[acyl-carrier protein] => 3-Oxododecanoyl-[acp]. Decanoyl-[acp] + Malonyl-[acyl-carrier protein] <=> 3-Oxododecanoyl-[acp] + CO2 + Acyl-carrier protein (R04963, EC 2.3.1.179). Catalysed by 3-oxoacyl-[acyl-carrier-protein] synthase II: fabF.
18) 3-Oxododecanoyl-[acp] => (3R)-3-Hydroxydodecanoyl-[acyl-carrier protein]. (3R)-3-Hydroxydodecanoyl-[acyl-carrier protein] + NADP+ <=> 3-Oxododecanoyl-[acp] + NADPH + H+ (R04964, EC 1.1.1.100). Catalysed by 3-oxoacyl-[acyl-carrier protein] reductase: fabG.
19) (3R)-3-Hydroxydodecanoyl-[acyl-carrier protein] => trans-Dodec-2-enoyl-[acp]. (3R)-3-Hydroxydodecanoyl-[acyl-carrier protein] <=> trans-Dodec-2-enoyl-[acp] + H2O (R04965, EC 4.2.1.59). Catalysed by 3-hydroxyacyl-[acyl-carrier-protein] dehydratase: fabZ.
20) trans-Dodec-2-enoyl-[acp] => Dodecanoyl-[acyl-carrier protein]. Dodecanoyl-[acyl-carrier protein] + NAD+ <=> trans-Dodec-2-enoyl-[acp] + NADH + H+ (R04724, EC 1.3.1.9). Catalysed by enoyl-[acyl-carrier protein] reductase II: fabK.
21) Dodecanoyl-[acyl-carrier protein] + Malonyl-[acyl-carrier protein] => 3-Oxotetradecanoyl-[acp]. Dodecanoyl-[acyl-carrier protein] + Malonyl-[acyl-carrier protein] <=> 3-Oxotetradecanoyl-[acp] + CO2 + Acyl-carrier protein (R04726, EC 2.3.1.179). Catalysed by 3-oxoacyl-[acyl-carrier-protein] synthase II: fabF.
22) 3-Oxotetradecanoyl-[acp] => (3R)-3-Hydroxytetradecanoyl-[acyl-carrier protein]. (3R)-3-Hydroxytetradecanoyl-[acyl-carrier protein] + NADP+ <=> 3-Oxotetradecanoyl-[acp] + NADPH + H+ (R04566, EC 1.1.1.100). Catalysed by 3-oxoacyl-[acyl-carrier protein] reductase: fabG.
23) (3R)-3-Hydroxytetradecanoyl-[acyl-carrier protein] => trans-Tetradec-2-enoyl-[acp]. (3R)-3-Hydroxytetradecanoyl-[acyl-carrier protein] <=> trans-Tetradec-2-enoyl-[acp] + H2O (R04568, EC 4.2.1.59). Catalysed by 3-hydroxyacyl-[acyl-carrier-protein] dehydratase: fabZ.
24) trans-Tetradec-2-enoyl-[acp] => Tetradecanoyl-[acp]. Tetradecanoyl-[acp] + NAD+ <=> trans-Tetradec-2-enoyl-[acp] + NADH + H+ (R04966, EC 1.3.1.9). Catalysed by enoyl-[acyl-carrier protein] reductase II: fabK.
25) Tetradecanoyl-[acp] + Malonyl-[acyl-carrier protein] => 3-Oxohexadecanoyl-[acp]. Tetradecanoyl-[acp] + Malonyl-[acyl-carrier protein] <=> 3-Oxohexadecanoyl-[acp] + CO2 + Acyl-carrier protein (R04968, EC 2.3.1.179). Catalysed by 3-oxoacyl-[acyl-carrier-protein] synthase II: fabF.
26) 3-Oxohexadecanoyl-[acp] => (3R)-3-Hydroxypalmitoyl-[acyl-carrier protein]. (3R)-3-Hydroxypalmitoyl-[acyl-carrier protein] + NADP+ <=> 3-Oxohexadecanoyl-[acp] + NADPH + H+ (R04543, EC 1.1.1.100). Catalysed by 3-oxoacyl-[acyl-carrier protein] reductase: fabG.
27) (3R)-3-Hydroxypalmitoyl-[acyl-carrier protein] => trans-Hexadec-2-enoyl-[acp]. (3R)-3-Hydroxypalmitoyl-[acyl-carrier protein] <=> trans-Hexadec-2-enoyl-[acp] + H2O (R04544, EC 4.2.1.59). Catalysed by 3-hydroxyacyl-[acyl-carrier-protein] dehydratase: fabZ.
28) trans-Hexadec-2-enoyl-[acp] => Hexadecanoyl-[acp]. Hexadecanoyl-[acp] + NAD+ <=> trans-Hexadec-2-enoyl-[acp] + NADH + H+ (R04969, EC 1.3.1.9). Catalysed by enoyl-[acyl-carrier protein] reductase II: fabK.

Further reactions:
3-Oxohexanoyl-CoA <=> Butanoyl-CoA + Acetyl-CoA. Acetyl-CoA + Butanoyl-CoA <=> CoA + 3-Oxohexanoyl-CoA (R01177, EC 2.3.1.9). Catalysed by acetyl-CoA C-acetyltransferase: J5M87_02375.
Acetoacetyl-CoA <=> Acetyl-CoA. 2 Acetyl-CoA <=> CoA + Acetoacetyl-CoA (R00238, EC 2.3.1.9). Catalysed by acetyl-CoA C-acetyltransferase: J5M87_02375.
Acetyl-CoA => Malonyl-CoA. ATP + Acetyl-CoA + HCO3- <=> ADP + Orthophosphate + Malonyl-CoA (R00742, EC 6.4.1.2). Catalysed by acetyl-CoA carboxylase, biotin carboxylase subunit: accC (J5M87_01595); acetyl-CoA carboxylase biotin carboxyl carrier protein: J5M87_01585.
Malonyl-CoA => Malonyl-[acyl-carrier protein]. Malonyl-CoA + Acyl-carrier protein <=> CoA + Malonyl-[acyl-carrier protein] (R01626, EC 2.3.1.39). Catalysed by [acyl-carrier-protein] S-malonyltransferase: fabD (J5M87_01570).
Hexadecanoyl-[acp] => 3-Oxostearoyl-[acp]. Hexadecanoyl-[acp] + Malonyl-[acyl-carrier protein] <=> 3-Oxostearoyl-[acp] + Acyl-carrier protein + CO2 (R07762, EC 2.3.1.179). Catalysed by 3-oxoacyl-[acyl-carrier-protein] synthase II: fabF.
3-Oxostearoyl-[acp] => (3R)-3-Hydroxyoctadecanoyl-[acyl-carrier protein]. 3-Oxostearoyl-[acp] + NADPH + H+ <=> (3R)-3-Hydroxyoctadecanoyl-[acyl-carrier protein] + NADP+ (R07763, EC 1.1.1.100). Catalysed by 3-oxoacyl-[acyl-carrier protein] reductase: fabG.
(3R)-3-Hydroxyoctadecanoyl-[acyl-carrier protein] => (2E)-Octadecenoyl-[acp]. (3R)-3-Hydroxyoctadecanoyl-[acyl-carrier protein] <=> (2E)-Octadecenoyl-[acp] + H2O (R07764, EC 2.3.1.-, 4.2.1.-). Catalysed by 3-hydroxyacyl-[acyl-carrier-protein] dehydratase: fabZ.
(2E)-Octadecenoyl-[acp] => Octadecanoyl-[acyl-carrier protein]. (2E)-Octadecenoyl-[acp] + NADH + H+ <=> Octadecanoyl-[acyl-carrier protein] + NAD+ (R07765, EC 1.3.1.9). Catalysed by enoyl-[acyl-carrier protein] reductase II: fabK.

Modules complete in this genome:
Fatty acid biosynthesis, elongation (M00083)
